Efferocytosis - Klebsiella pneumoniae subsp. pneumoniae KPNIH29
KEGG pathway kpv04148
Organism: Klebsiella pneumoniae subsp. pneumoniae KPNIH29 (Prokaryotes > Bacteria > Enterobacteria > Klebsiella)
Derived from the reference map by orthology, which does not show that the pathway is active here.
Only part of this genome's gene assignments is listed here.
Class: Cellular Processes > Transport and catabolism

Genes
KPNIH29_22490: ornithine decarboxylase [K01581; EC 4.1.1.17]
